UDP-N-acetyl-D-galactosamine biosynthesis II in an organism or community that the file does not name
Subsystem of output_orthofinder_from_sf301 (PaulineGHG/aucomana), a genome-scale metabolic model of an organism or community that the file does not name. It holds 4 reactions and 4 genes.

1. glucokinase (GLUCOKIN-RXN)
   D-glucopyranose + ATP => D-glucopyranose 6-phosphate + ADP + H+  (cytosol)
   Genes: c2927

2. glucosephosphate isomerase (PGLUCISOM-RXN)
   D-glucopyranose 6-phosphate <=> β-D-fructofuranose 6-phosphate  (cytosol)
   Genes: c4991

3. glucosamine-6-phosphate deaminase (GLUCOSAMINE-6-P-DEAMIN-RXN)
   α-D-glucosamine 6-phosphate + H2O <=> β-D-fructofuranose 6-phosphate + ammonium  (cytosol)
   Genes: c0753

4. N-acetyl glucosamine-1-phosphate uridyltransferase (NAG1P-URIDYLTRANS-RXN)
   UTP + H+ + N-acetyl-α-D-glucosamine 1-phosphate => UDP-N-acetyl-α-D-glucosamine + diphosphate  (cytosol)
   Genes: c4655